EMBL GEMs Proteus mirabilis HI4320: Reactions with no subsystem
Organism: Proteus mirabilis HI4320
15 reactions and 15 genes.

- Acetaldehyde + H2O + Ferredoxin (oxidized form 4:2) → Acetate + 3 H+ + Ferredoxin (reduced form 4:2) in the cytosol. Acetaldehyde:ferredoxin oxidoreductase, encoded by PMI_RS00335 [WP_004245150_1].
- 4-Carboxymuconolactone → CO2 + H+ + 5-Oxo-4,5-dihydrofuran-2-acetate in the cytosol. 4 carboxymuconolactone decarboxylase (EC 4.1.1.44), encoded by PMI_RS04490 [WP_004251632_1].
- H+ + NADPH + Flavodoxin (oxidized) - obsolete → NADP+ + Flavodoxin (reduced) - obsolete in the cytosol. Flavodoxin reductase (NADPH) (EC 1.19.1.1, 1.19.1.), encoded by (fldB [WP_004244033_1] and fpr [WP_004249898_1]) or (fldA [WP_004244384_1] and fpr [WP_004249898_1]) or (bamJ [WP_004246273_1] and PMI_RS15360 [WP_012368624_1]) or (ygfZ [WP_004248524_1] and PMI_RS15360 [WP_012368624_1]).
- Glutaredoxin (oxidized) + 2 Reduced glutathione → Glutaredoxin (reduced) + Oxidized glutathione in the cytosol. Glutaredoxin reductase (EC 1.8.4.2), encoded by PMI_RS06735 [WP_004243134_1] or PMI_RS03320 [WP_004244541_1].
- 2 Reduced glutathione + S-Sulfo-L-cysteine ⇌ L-Cysteine + Oxidized glutathione + H+ + Sulfite in the cytosol. SCYSSL, no gene assigned.
- 0.000215957 10-Formyltetrahydrofolate + 0.497466 L-Alanine + 0.000215957 S-Adenosyl-L-methionine + 0.286451 L-Arginine + 0.233442 L-Asparagine + 0.233442 L-Aspartate + 52.4155 ATP + 0.00504062 Calcium + 0.00504062 Chloride + 0.000557809 CoA + 9.68419e-05 Co2+ + 0.129292 CTP + 0.000686609 Cu2+ + 0.0886878 L-Cysteine + 0.0253397 DATP + 0.0261638 DCTP + 0.0261638 DGTP + 0.0253397 DTTP + 0.000215957 FAD + 0.00650293 Fe2+ + 0.00756142 Fe3+ + 0.254849 L-Glutamine + 0.254849 L-Glutamate + 0.59329 Glycine + 0.208303 GTP + 47.0666 H2O + 0.0917461 L-Histidine + 0.281354 L-Isoleucine + 0.189029 Potassium + 0.436303 L-Leucine + 0.332324 L-Lysine + 0.148832 L-Methionine + 0.00840103 Magnesium + 0.000215957 5,10-Methylenetetrahydrofolate + 0.000669178 Mn2+ + 9.68419e-05 Menaquinol 8 + 0.00177318 NAD+ + 0.000432883 NADP+ + 0.179414 L-Phenylalanine + 0.214074 L-Proline + 0.000215957 Pyridoxal 5'-phosphate + 0.000215957 Riboflavin + 0.208977 L-Serine + 0.004201 Sulfate + 0.000215957 5,6,7,8-Tetrahydrofolate + 0.000215957 Thiamine diphosphate + 0.245675 L-Threonine + 0.0550478 L-Tryptophan + 0.133541 L-Tyrosine + 0.0968419 Undecaprenyl-diphospho-N-acetylmuramoyl-(N-acetylglucosamine)-L-ala-D-glu-meso-2,6-diaminopimeloyl-D-ala-D-ala + 0.139553 UTP + 0.409798 L-Valine + 0.000330231 Zinc → 52.2462 ADP + 52.2462 H+ + 52.242 Phosphate + 0.749462 Diphosphate in the cytosol. Biomass reaction, no gene assigned.
- (S)-2-Acetolactate + H+ + NADPH → (R)-2,3-Dihydroxy-3-methylbutanoate + NADP+ in the cytosol. Acetohydroxy acid isomeroreductase (EC 1.1.1.86), encoded by ilvC [WP_012368696_1].
- 3-Oxohexanoyl-CoA + CoA → Acetyl-CoA + Butanoyl-CoA in the cytosol. 3-ketoacyl-CoA thiolase (EC 2.3.1.9), encoded by fadI [WP_004243765_1] or fadA [WP_012368792_1].
- 3-Oxooctanoyl-CoA + CoA → Acetyl-CoA + Hexanoyl-CoA (n-C6:0CoA) in the cytosol. 3-ketoacyl-CoA thiolase (EC 2.3.1.9), encoded by fadI [WP_004243765_1] or fadA [WP_012368792_1].
- 3-Oxodecanoyl-CoA + CoA → Acetyl-CoA + Octanoyl-CoA (n-C8:0CoA) in the cytosol. 3-ketoacyl-CoA thiolase (EC 2.3.1.9), encoded by fadI [WP_004243765_1] or fadA [WP_012368792_1].
- 3-Oxododecanoyl-CoA + CoA → Acetyl-CoA + Decanoyl-CoA (n-C10:0CoA) in the cytosol. 3-ketoacyl-CoA thiolase (EC 2.3.1.9), encoded by fadI [WP_004243765_1] or fadA [WP_012368792_1].
- 3-Oxotetradecanoyl-CoA + CoA → Acetyl-CoA + Dodecanoyl-CoA (n-C12:0CoA) in the cytosol. 3-ketoacyl-CoA thiolase (EC 2.3.1.9), encoded by fadI [WP_004243765_1] or fadA [WP_012368792_1].
- 3-Oxohexadecanoyl-CoA + CoA → Acetyl-CoA + Tetradecanoyl-CoA (n-C14:0CoA) in the cytosol. 3-ketoacyl-CoA thiolase (EC 2.3.1.9), encoded by fadI [WP_004243765_1] or fadA [WP_012368792_1].
- H2O + Phosphonate → H2 + Phosphate in the periplasm. Phosphonate hydrogenase (periplasm), encoded by phoA [WP_012368409_1].
- D-Fructose → D-Glucose in the cytosol. Xylose isomerase (EC 5.3.1.5), encoded by xylA [WP_012367934_1].

Genes: PMI_RS00335, PMI_RS04490, fldB, fpr, fldA, bamJ, PMI_RS15360, ygfZ, PMI_RS06735, PMI_RS03320, ilvC, fadI, fadA, phoA, xylA